Benzoate degradation in Escherichia coli KTE189
Subsystem of AGORA2 Escherichia coli KTE189, a genome-scale metabolic model of Escherichia coli KTE189, version 2.01. It holds 3 reactions and 2 genes.

1. 3-oxoadipyl-CoA thiolase, EC 2.3.1.174
   CoA + 3-Oxoadipyl-CoA -> Acetyl-CoA + Succinyl-CoA  (cytosol)

2. 1,2-dihydrodihydroxybenzoate dehydrogenase, EC 1.3.1.25
   cis-1,2-dihydroxycyclohexa-3,5-diene-1-carboxylate + NAD+ -> Catechol + CO2 + H+ + NADH  (cytosol)
   Genes: WP_000347633.1

3. benzoylformate carboxy-lyase
   Benzoylformate + H+ <-> Benzaldehyde + CO2  (cytosol)
   Genes: A13O_RS26530